1689.18 (emmamglass/PATHGENN): Propanoate metabolism
Organism: Bifidobacterium dentium
6 reactions and 5 genes.
The model file names no subsystems; reactions are grouped by the subsystem or pathway that their identifiers have in BiGG, VMH, KEGG or MetaCyc, so a group may be only a fragment of its pathway.
Gene identifiers with a prefix, such as bde:BDP_0538, appear to be sequence matches in KEGG and can belong to other species.

- 1,2-Propanediol + NAD ⇌ L-Lactaldehyde + NADH + H+ in the cytosol. Propane-1,2-diol:NAD+ oxidoreductase (EC 1.1.1.77), encoded by bde:BDP_0538.
- Propionate + ATP → Propionyladenylate + PPi in the cytosol. ATP:propanoate adenyltransferase (EC 6.2.1.1, 6.2.1.17), encoded by hyb:Q5W_03760.
- CoA + Propionyladenylate ⇌ AMP + H+ + Propionyl-CoA in the cytosol. Propionyladenylate:Coa Propionyltransferase (EC 6.2.1.1, 6.2.1.17), encoded by hyb:Q5W_03760.
- Phosphate + Propionyl-CoA ⇌ Propionyl phosphate + CoA in the cytosol. PTAALT-RXN (EC 2.3.1.-, 2.3.1.222, 2.3.1.8), encoded by bde:BDP_1007.
- ATP + Propionate ⇌ ADP + Propionyl phosphate in the cytosol. ATP:propanoate phosphotransferase (EC 2.7.2.1, 2.7.2.15), encoded by bde:BDP_1008.
- CoA + 2-Oxobutyrate ⇌ Formate + Propionyl-CoA in the cytosol. 2-Oxobutanoate formate lyase (EC 2.3.1.-, 2.3.1.54), encoded by bde:BDP_1376.